One subsystem of edd-s34l368t13-arcA-1L (JBEI/edd), a genome-scale metabolic model of Escherichia coli str. K-12 substr. MG1655: 246 reactions and 24 genes (part 1 of 2).

- Dodecanoyl-ACP (n-C12:0ACP) + H+ + Phosphate → acyl carrier protein + Dodecanoly-phosphate (n-C12:0) in the cytoplasm. acyl-(acyl carrier protein):phosphate acyltransferase (C12:0), encoded by acpP and plsX.
- Dodecanoly-phosphate (n-C12:0) + Glycerol 3-phosphate → 1-dodecanoyl-sn-glycerol 3-phosphate + H+ + Phosphate in the cytoplasm. acyl-phosphate:glycerol-3-phosphate acyltransferase (C12:0), encoded by plsY.
- 1-dodecanoyl-sn-glycerol 3-phosphate + Dodecanoyl-ACP (n-C12:0ACP) → acyl carrier protein + 1,2-didodecanoyl-sn-glycerol 3-phosphate in the cytoplasm. 1-tetradecanoyl-sn-glycerol 3-phosphate O-acyltransferase (n-C12:0) (EC 2.3.1.51), encoded by plsC.
- CTP + H+ + 1,2-didodecanoyl-sn-glycerol 3-phosphate → CDP-1,2-didodecanoylglycerol + Diphosphate in the cytoplasm. CDP-diacylglycerol synthetase (n-C12:0) (EC 2.7.7.41), encoded by cdsA.
- CDP-1,2-didodecanoylglycerol + H2O → CMP + 2 H+ + 1,2-didodecanoyl-sn-glycerol 3-phosphate in the cytoplasm. CDP-Diacylglycerol pyrophostatase (n-C12:0) (EC 3.6.1.26), encoded by cdh.
- H2O + 1,2-didodecanoyl-sn-glycerol 3-phosphate → 1,2-Diacyl-sn-glycerol (didodecanoyl, n-C12:0) + Phosphate in the cytoplasm. Phosphatidate phosphatase (n-C12:0) (EC 3.1.3.4), encoded by pgpB.
- 1,2-Diacyl-sn-glycerol (didodecanoyl, n-C12:0) + ATP → ADP + H+ + 1,2-didodecanoyl-sn-glycerol 3-phosphate in the cytoplasm. diacylglycerol kinase (n-C12:0) (EC 2.7.1.107), encoded by dgkA.
- CDP-1,2-didodecanoylglycerol + Glycerol 3-phosphate → CMP + H+ + Phosphatidylglycerophosphate (didodecanoyl, n-C12:0) in the cytoplasm. Phosphatidylglycerol synthase (n-C12:0) (EC 2.7.8.5), encoded by pgsA.
- H2O + Phosphatidylglycerophosphate (didodecanoyl, n-C12:0) → Phosphatidylglycerol (didodecanoyl, n-C12:0) + Phosphate in the cytoplasm. phosphatidylglycerol phosphate phosphatase (n-C14:0) (EC 3.1.3.27), encoded by pgpB or pgpA.
- 2-Acyl-sn-glycero-3-phosphoethanolamine (n-C12:0) + Phosphatidylglycerol (didodecanoyl, n-C12:0) → acyl phosphatidylglycerol (n-C12:0) + sn-Glycero-3-phosphoethanolamine in the cytoplasm. Lysophospholipase L2 (acyltransferase, 2-acyl-glycerophosphoethanolamine, n-C12:0), encoded by pldB.
- sn-Glycero-3-phosphoethanolamine + H2O → Ethanolamine + Glycerol 3-phosphate + H+ in the cytoplasm. Glycerophosphodiester phosphodiesterase (Glycerophosphoethanolamine) (EC 3.1.4.46), encoded by ugpQ.
- Glycerol 3-phosphate + Tetradecanoyl-phosphate (n-C14:0) → 1-tetradecanoyl-sn-glycerol 3-phosphate + H+ + Phosphate in the cytoplasm. acyl-phosphate:glycerol-3-phosphate acyltransferase (C14:0), encoded by plsY.
- 1-tetradecanoyl-sn-glycerol 3-phosphate + Myristoyl-ACP (n-C14:0ACP) → acyl carrier protein + 1,2-ditetradecanoyl-sn-glycerol 3-phosphate in the cytoplasm. 1-tetradecanoyl-sn-glycerol 3-phosphate O-acyltransferase (n-C14:0) (EC 2.3.1.51), encoded by plsC.
- CTP + H+ + 1,2-ditetradecanoyl-sn-glycerol 3-phosphate → CDP-1,2-ditetradecanoylglycerol + Diphosphate in the cytoplasm. CDP-diacylglycerol synthetase (n-C14:0) (EC 2.7.7.41), encoded by cdsA.
- CDP-1,2-ditetradecanoylglycerol + H2O → CMP + 2 H+ + 1,2-ditetradecanoyl-sn-glycerol 3-phosphate in the cytoplasm. CDP-Diacylglycerol pyrophostatase (n-C14:0) (EC 3.6.1.26), encoded by cdh.
- H2O + 1,2-ditetradecanoyl-sn-glycerol 3-phosphate → 1,2-Diacyl-sn-glycerol (ditetradecanoyl, n-C14:0) + Phosphate in the cytoplasm. Phosphatidate phosphatase (n-C14:0) (EC 3.1.3.4), encoded by pgpB.
- 1,2-Diacyl-sn-glycerol (ditetradecanoyl, n-C14:0) + ATP → ADP + H+ + 1,2-ditetradecanoyl-sn-glycerol 3-phosphate in the cytoplasm. diacylglycerol kinase (n-C14:0) (EC 2.7.1.107), encoded by dgkA.
- CDP-1,2-ditetradecanoylglycerol + Glycerol 3-phosphate → CMP + H+ + Phosphatidylglycerophosphate (ditetradecanoyl, n-C14:0) in the cytoplasm. Phosphatidylglycerol synthase (n-C14:0) (EC 2.7.8.5), encoded by pgsA.
- H2O + Phosphatidylglycerophosphate (ditetradecanoyl, n-C14:0) → Phosphatidylglycerol (ditetradecanoyl, n-C14:0) + Phosphate in the cytoplasm. phosphatidylglycerol phosphate phosphatase (n-C14:0) (EC 3.1.3.27), encoded by pgpB or pgpA.
- 2-Acyl-sn-glycero-3-phosphoethanolamine (n-C14:0) + Phosphatidylglycerol (ditetradecanoyl, n-C14:0) → acyl phosphatidylglycerol (n-C14:0) + sn-Glycero-3-phosphoethanolamine in the cytoplasm. Lysophospholipase L2 (acyltransferase, 2-acyl-glycerophosphoethanolamine, n-C14:0), encoded by pldB.
- 2-Acyl-sn-glycero-3-phosphoglycerol (n-C14:0) + Phosphatidylglycerol (ditetradecanoyl, n-C14:0) → acyl phosphatidylglycerol (n-C14:0) + Glycerophosphoglycerol in the cytoplasm. Lysophospholipase L2 (acyltransferase, 2-acyl-glycerophosphoglycerol, n-C14:0), encoded by pldB.
- Glycerophosphoglycerol + H2O → Glycerol + Glycerol 3-phosphate + H+ in the cytoplasm. Glycerophosphodiester phosphodiesterase (Glycerophosphoglycerol) (EC 3.1.4.46), encoded by ugpQ.
- Glycerol 3-phosphate + Tetradecanoyl-phosphate (n-C14:1) → 1-tetradec-7-enoyl-sn-glycerol 3-phosphate + H+ + Phosphate in the cytoplasm. acyl-phosphate:glycerol-3-phosphate acyltransferase (C14:1), encoded by plsY.
- 1-tetradec-7-enoyl-sn-glycerol 3-phosphate + cis-tetradec-7-enoyl-[acyl-carrier protein] (n-C14:1) → acyl carrier protein + 1,2-ditetradec-7-enoyl-sn-glycerol 3-phosphate in the cytoplasm. 1-tetradec-7-enoyl-sn-glycerol 3-phosphate O-acyltransferase (n-C14:1) (EC 2.3.1.51), encoded by plsC.
- CTP + H+ + 1,2-ditetradec-7-enoyl-sn-glycerol 3-phosphate → CDP-1,2-ditetradec-7-enoylglycerol + Diphosphate in the cytoplasm. CDP-diacylglycerol synthetase (n-C14:1) (EC 2.7.7.41), encoded by cdsA.
- CDP-1,2-ditetradec-7-enoylglycerol + H2O → CMP + 2 H+ + 1,2-ditetradec-7-enoyl-sn-glycerol 3-phosphate in the cytoplasm. CDP-Diacylglycerol pyrophostatase (n-C14:1) (EC 3.6.1.26), encoded by cdh.
- H2O + 1,2-ditetradec-7-enoyl-sn-glycerol 3-phosphate → 1,2-Diacyl-sn-glycerol (ditetradec-7-enoyl, n-C14:1) + Phosphate in the cytoplasm. Phosphatidate phosphatase (n-C14:1) (EC 3.1.3.4), encoded by pgpB.
- 1,2-Diacyl-sn-glycerol (ditetradec-7-enoyl, n-C14:1) + ATP → ADP + H+ + 1,2-ditetradec-7-enoyl-sn-glycerol 3-phosphate in the cytoplasm. diacylglycerol kinase (n-C14:1) (EC 2.7.1.107), encoded by dgkA.
- CDP-1,2-ditetradec-7-enoylglycerol + Glycerol 3-phosphate → CMP + H+ + Phosphatidylglycerophosphate (ditetradec-7-enoyl, n-C14:1) in the cytoplasm. Phosphatidylglycerol synthase (n-C14:1) (EC 2.7.8.5), encoded by pgsA.
- H2O + Phosphatidylglycerophosphate (ditetradec-7-enoyl, n-C14:1) → Phosphatidylglycerol (ditetradec-7-enoyl, n-C14:1) + Phosphate in the cytoplasm. phosphatidylglycerol phosphate phosphatase (n-C14:1) (EC 3.1.3.27), encoded by pgpB or pgpA.
- 2-Acyl-sn-glycero-3-phosphoethanolamine (n-C14:1) + Phosphatidylglycerol (ditetradec-7-enoyl, n-C14:1) → acyl phosphatidylglycerol (n-C14:1) + sn-Glycero-3-phosphoethanolamine in the cytoplasm. Lysophospholipase L2 (acyltransferase, 2-acyl-glycerophosphoethanolamine, n-C14:1), encoded by pldB.
- 2-Acyl-sn-glycero-3-phosphoglycerol (n-C14:1) + Phosphatidylglycerol (ditetradec-7-enoyl, n-C14:1) → acyl phosphatidylglycerol (n-C14:1) + Glycerophosphoglycerol in the cytoplasm. Lysophospholipase L2 (acyltransferase, 2-acyl-glycerophosphoglycerol, n-C14:1), encoded by pldB.
- CDP-1,2-ditetradec-7-enoylglycerol + L-Serine → CMP + H+ + phosphatidylserine (ditetradec-7-enoyl, n-C14:1) in the cytoplasm. Phosphatidylserine syntase (n-C14:1) (EC 2.7.8.8), encoded by pssA.
- H+ + phosphatidylserine (ditetradec-7-enoyl, n-C14:1) → CO2 + phosphatidylethanolamine (ditetradec-7-enoyl, n-C14:1) in the cytoplasm. Phosphatidylserine decarboxylase (n-C14:1) (EC 4.1.1.65), encoded by psd.
- Glycerol 3-phosphate + Hexadecanoyl-phosphate (n-C16:0) → 1-hexadecanoyl-sn-glycerol 3-phosphate + H+ + Phosphate in the cytoplasm. acyl-phosphate:glycerol-3-phosphate acyltransferase (C16:0), encoded by plsY.
- 1-hexadecanoyl-sn-glycerol 3-phosphate + Palmitoyl-ACP (n-C16:0ACP) → acyl carrier protein + 1,2-dihexadecanoyl-sn-glycerol 3-phosphate in the cytoplasm. 1-hexadecanoyl-sn-glycerol 3-phosphate O-acyltransferase (n-C16:0) (EC 2.3.1.51), encoded by plsC.
- CTP + H+ + 1,2-dihexadecanoyl-sn-glycerol 3-phosphate → CDP-1,2-dihexadecanoylglycerol + Diphosphate in the cytoplasm. CDP-diacylglycerol synthetase (n-C16:0) (EC 2.7.7.41), encoded by cdsA.
- CDP-1,2-dihexadecanoylglycerol + H2O → CMP + 2 H+ + 1,2-dihexadecanoyl-sn-glycerol 3-phosphate in the cytoplasm. CDP-Diacylglycerol pyrophostatase (n-C16:0) (EC 3.6.1.26), encoded by cdh.
- H2O + 1,2-dihexadecanoyl-sn-glycerol 3-phosphate → 1,2-Diacyl-sn-glycerol (dihexadecanoyl, n-C16:0) + Phosphate in the cytoplasm. Phosphatidate phosphatase (n-C16:0) (EC 3.1.3.4), encoded by pgpB.
- 1,2-Diacyl-sn-glycerol (dihexadecanoyl, n-C16:0) + ATP → ADP + H+ + 1,2-dihexadecanoyl-sn-glycerol 3-phosphate in the cytoplasm. diacylglycerol kinase (n-C16:0) (EC 2.7.1.107), encoded by dgkA.
- CDP-1,2-dihexadecanoylglycerol + Glycerol 3-phosphate → CMP + H+ + Phosphatidylglycerophosphate (dihexadecanoyl, n-C16:0) in the cytoplasm. Phosphatidylglycerol synthase (n-C16:0) (EC 2.7.8.5), encoded by pgsA.
- H2O + Phosphatidylglycerophosphate (dihexadecanoyl, n-C16:0) → Phosphatidylglycerol (dihexadecanoyl, n-C16:0) + Phosphate in the cytoplasm. phosphatidylglycerol phosphate phosphatase (n-C16:0) (EC 3.1.3.27), encoded by pgpA or pgpB.
- 2-Acyl-sn-glycero-3-phosphoethanolamine (n-C16:0) + Phosphatidylglycerol (dihexadecanoyl, n-C16:0) → acyl phosphatidylglycerol (n-C16:0) + sn-Glycero-3-phosphoethanolamine in the cytoplasm. Lysophospholipase L2 (acyltransferase, 2-acyl-glycerophosphoethanolamine, n-C16:0), encoded by pldB.
- 2-Acyl-sn-glycero-3-phosphoglycerol (n-C16:0) + Phosphatidylglycerol (dihexadecanoyl, n-C16:0) → acyl phosphatidylglycerol (n-C16:0) + Glycerophosphoglycerol in the cytoplasm. Lysophospholipase L2 (acyltransferase, 2-acyl-glycerophosphoglycerol, n-C16:0), encoded by pldB.
- CDP-1,2-dihexadecanoylglycerol + L-Serine → CMP + H+ + phosphatidylserine (dihexadecanoyl, n-C16:0) in the cytoplasm. Phosphatidylserine syntase (n-C16:0) (EC 2.7.8.8), encoded by pssA.
- H+ + phosphatidylserine (dihexadecanoyl, n-C16:0) → CO2 + phosphatidylethanolamine (dihexadecanoyl, n-C16:0) in the cytoplasm. Phosphatidylserine decarboxylase (n-C16:0) (EC 4.1.1.65), encoded by psd.
- Glycerol 3-phosphate + Hexadecanoyl-phosphate (n-C16:1) → 1-hexadec-9-enoyl-sn-glycerol 3-phosphate + H+ + Phosphate in the cytoplasm. acyl-phosphate:glycerol-3-phosphate acyltransferase (C16:1), encoded by plsY.
- 1-hexadec-9-enoyl-sn-glycerol 3-phosphate + cis-hexadec-9-enoyl-[acyl-carrier protein] (n-C16:1) → acyl carrier protein + 1,2-dihexadec-9-enoyl-sn-glycerol 3-phosphate in the cytoplasm. 1-hexadec-7-enoyl-sn-glycerol 3-phosphate O-acyltransferase (n-C16:1) (EC 2.3.1.51), encoded by plsC.
- CTP + H+ + 1,2-dihexadec-9-enoyl-sn-glycerol 3-phosphate → CDP-1,2-dihexadec-9-enoylglycerol + Diphosphate in the cytoplasm. CDP-diacylglycerol synthetase (n-C16:1) (EC 2.7.7.41), encoded by cdsA.
- CDP-1,2-dihexadec-9-enoylglycerol + H2O → CMP + 2 H+ + 1,2-dihexadec-9-enoyl-sn-glycerol 3-phosphate in the cytoplasm. CDP-Diacylglycerol pyrophostatase (n-C16:1) (EC 3.6.1.26), encoded by cdh.
- H2O + 1,2-dihexadec-9-enoyl-sn-glycerol 3-phosphate → 1,2-Diacyl-sn-glycerol (dihexadec-9-enoyl, n-C16:1) + Phosphate in the cytoplasm. Phosphatidate phosphatase (n-C16:1) (EC 3.1.3.4), encoded by pgpB.
- 1,2-Diacyl-sn-glycerol (dihexadec-9-enoyl, n-C16:1) + ATP → ADP + H+ + 1,2-dihexadec-9-enoyl-sn-glycerol 3-phosphate in the cytoplasm. diacylglycerol kinase (n-C16:1) (EC 2.7.1.107), encoded by dgkA.
- CDP-1,2-dihexadec-9-enoylglycerol + Glycerol 3-phosphate → CMP + H+ + Phosphatidylglycerophosphate (dihexadec-9-enoyl, n-C16:1) in the cytoplasm. Phosphatidylglycerol synthase (n-C16:1) (EC 2.7.8.5), encoded by pgsA.
- H2O + Phosphatidylglycerophosphate (dihexadec-9-enoyl, n-C16:1) → Phosphatidylglycerol (dihexadec-9-enoyl, n-C16:1) + Phosphate in the cytoplasm. phosphatidylglycerol phosphate phosphatase (n-C16:1) (EC 3.1.3.27), encoded by pgpB or pgpA.
- 2 S-Adenosyl-L-methionine + Phosphatidylglycerol (dihexadec-9-enoyl, n-C16:1) → 2 S-Adenosyl-L-homocysteine + cyclopropane phosphatidylglycerol (dihexadec-9,10-cyclo-anoyl, n-C16:0 cyclo) + 2 H+ in the cytoplasm. cyclopropane fatty acid synthase (Phosphatidylglycerol, n-C16:0) (EC 2.1.1.79), encoded by cfa.
- 2-Acyl-sn-glycero-3-phosphoethanolamine (n-C16:1) + Phosphatidylglycerol (dihexadec-9-enoyl, n-C16:1) → acyl phosphatidylglycerol (n-C16:1) + sn-Glycero-3-phosphoethanolamine in the cytoplasm. Lysophospholipase L2 (acyltransferase, 2-acyl-glycerophosphoethanolamine, n-C16:1), encoded by pldB.
- 2-Acyl-sn-glycero-3-phosphoglycerol (n-C16:1) + Phosphatidylglycerol (dihexadec-9-enoyl, n-C16:1) → acyl phosphatidylglycerol (n-C16:1) + Glycerophosphoglycerol in the cytoplasm. Lysophospholipase L2 (acyltransferase, 2-acyl-glycerophosphoglycerol, n-C16:1), encoded by pldB.
- CDP-1,2-dihexadec-9-enoylglycerol + L-Serine → CMP + H+ + phosphatidylserine (dihexadec-9-enoyl, n-C16:1) in the cytoplasm. Phosphatidylserine syntase (n-C16:1) (EC 2.7.8.8), encoded by pssA.
- H+ + phosphatidylserine (dihexadec-9-enoyl, n-C16:1) → CO2 + phosphatidylethanolamine (dihexadec-9enoyl, n-C16:1) in the cytoplasm. Phosphatidylserine decarboxylase (n-C16:1) (EC 4.1.1.65), encoded by psd.
- 2 S-Adenosyl-L-methionine + phosphatidylethanolamine (dihexadec-9enoyl, n-C16:1) → 2 S-Adenosyl-L-homocysteine + cyclopropane phosphatidylethanolamine (dihexadec-9,10-cyclo-anoyl, n-C16:0 cyclo) + 2 H+ in the cytoplasm. cyclopropane fatty acid synthase (Phosphatidylethanolamine, n-C16:0) (EC 2.1.1.79), encoded by cfa.
- Glycerol 3-phosphate + Octadecanoyl-phosphate (n-C18:0) → 1-octadecanoyl-sn-glycerol 3-phosphate + H+ + Phosphate in the cytoplasm. acyl-phosphate:glycerol-3-phosphate acyltransferase (C18:0), encoded by plsY.
- 1-octadecanoyl-sn-glycerol 3-phosphate + Octadecanoyl-ACP (n-C18:0ACP) → acyl carrier protein + 1,2-dioctadecanoyl-sn-glycerol 3-phosphate in the cytoplasm. 1-octadecanoyl-sn-glycerol 3-phosphate O-acyltransferase (n-C18:0) (EC 2.3.1.51), encoded by plsC.
- CTP + H+ + 1,2-dioctadecanoyl-sn-glycerol 3-phosphate → CDP-1,2-dioctadecanoylglycerol + Diphosphate in the cytoplasm. CDP-diacylglycerol synthetase (n-C18:0) (EC 2.7.7.41), encoded by cdsA.
- CDP-1,2-dioctadecanoylglycerol + H2O → CMP + 2 H+ + 1,2-dioctadecanoyl-sn-glycerol 3-phosphate in the cytoplasm. CDP-Diacylglycerol pyrophostatase (n-C18:0) (EC 3.6.1.26), encoded by cdh.
- H2O + 1,2-dioctadecanoyl-sn-glycerol 3-phosphate → 1,2-Diacyl-sn-glycerol (dioctadecanoyl, n-C18:0) + Phosphate in the cytoplasm. Phosphatidate phosphatase (n-C18:0) (EC 3.1.3.4), encoded by pgpB.
- 1,2-Diacyl-sn-glycerol (dioctadecanoyl, n-C18:0) + ATP → ADP + H+ + 1,2-dioctadecanoyl-sn-glycerol 3-phosphate in the cytoplasm. diacylglycerol kinase (n-C18:0) (EC 2.7.1.107), encoded by dgkA.
- CDP-1,2-dioctadecanoylglycerol + Glycerol 3-phosphate → CMP + H+ + Phosphatidylglycerophosphate (dioctadecanoyl, n-C18:0) in the cytoplasm. Phosphatidylglycerol synthase (n-C18:0) (EC 2.7.8.5), encoded by pgsA.
- H2O + Phosphatidylglycerophosphate (dioctadecanoyl, n-C18:0) → Phosphatidylglycerol (dioctadecanoyl, n-C18:0) + Phosphate in the cytoplasm. phosphatidylglycerol phosphate phosphatase (n-C18:0) (EC 3.1.3.27), encoded by pgpA or pgpB.
- 2-Acyl-sn-glycero-3-phosphoethanolamine (n-C18:0) + Phosphatidylglycerol (dioctadecanoyl, n-C18:0) → acyl phosphatidylglycerol (n-C18:0) + sn-Glycero-3-phosphoethanolamine in the cytoplasm. Lysophospholipase L2 (acyltransferase, 2-acyl-glycerophosphoethanolamine, n-C18:0), encoded by pldB.
- 2-Acyl-sn-glycero-3-phosphoglycerol (n-C18:0) + Phosphatidylglycerol (dioctadecanoyl, n-C18:0) → acyl phosphatidylglycerol (n-C18:0) + Glycerophosphoglycerol in the cytoplasm. Lysophospholipase L2 (acyltransferase, 2-acyl-glycerophosphoglycerol, n-C18:0), encoded by pldB.
- CDP-1,2-dioctadecanoylglycerol + L-Serine → CMP + H+ + phosphatidylserine (dioctadecanoyl, n-C18:0) in the cytoplasm. Phosphatidylserine syntase (n-C18:0) (EC 2.7.8.8), encoded by pssA.
- H+ + phosphatidylserine (dioctadecanoyl, n-C18:0) → CO2 + phosphatidylethanolamine (dioctadecanoyl, n-C18:0) in the cytoplasm. Phosphatidylserine decarboxylase (n-C18:0) (EC 4.1.1.65), encoded by psd.
- Glycerol 3-phosphate + Octadecanoyl-phosphate (n-C18:1) → 1-octadec-11-enoyl-sn-glycerol 3-phosphate + H+ + Phosphate in the cytoplasm. acyl-phosphate:glycerol-3-phosphate acyltransferase (C18:1), encoded by plsY.
- 1-octadec-11-enoyl-sn-glycerol 3-phosphate + cis-octadec-11-enoyl-[acyl-carrier protein] (n-C18:1) → acyl carrier protein + 1,2-dioctadec-11-enoyl-sn-glycerol 3-phosphate in the cytoplasm. 1-octadec-7-enoyl-sn-glycerol 3-phosphate O-acyltransferase (n-C18:1) (EC 2.3.1.51), encoded by plsC.
- CTP + H+ + 1,2-dioctadec-11-enoyl-sn-glycerol 3-phosphate → CDP-1,2-dioctadec-11-enoylglycerol + Diphosphate in the cytoplasm. CDP-diacylglycerol synthetase (n-C18:1) (EC 2.7.7.41), encoded by cdsA.
- CDP-1,2-dioctadec-11-enoylglycerol + H2O → CMP + 2 H+ + 1,2-dioctadec-11-enoyl-sn-glycerol 3-phosphate in the cytoplasm. CDP-Diacylglycerol pyrophostatase (n-C18:1) (EC 3.6.1.26), encoded by cdh.
- H2O + 1,2-dioctadec-11-enoyl-sn-glycerol 3-phosphate → 1,2-Diacyl-sn-glycerol (dioctadec-11-enoyl, n-C18:1) + Phosphate in the cytoplasm. Phosphatidate phosphatase (n-C18:1) (EC 3.1.3.4), encoded by pgpB.
- 1,2-Diacyl-sn-glycerol (dioctadec-11-enoyl, n-C18:1) + ATP → ADP + H+ + 1,2-dioctadec-11-enoyl-sn-glycerol 3-phosphate in the cytoplasm. diacylglycerol kinase (n-C18:1) (EC 2.7.1.107), encoded by dgkA.
- CDP-1,2-dioctadec-11-enoylglycerol + Glycerol 3-phosphate → CMP + H+ + Phosphatidylglycerophosphate (dioctadec-11-enoyl, n-C18:1) in the cytoplasm. Phosphatidylglycerol synthase (n-C18:1) (EC 2.7.8.5), encoded by pgsA.
- H2O + Phosphatidylglycerophosphate (dioctadec-11-enoyl, n-C18:1) → Phosphatidylglycerol (dioctadec-11-enoyl, n-C18:1) + Phosphate in the cytoplasm. phosphatidylglycerol phosphate phosphatase (n-C18:1) (EC 3.1.3.27), encoded by pgpB or pgpA.
- 2 S-Adenosyl-L-methionine + Phosphatidylglycerol (dioctadec-11-enoyl, n-C18:1) → 2 S-Adenosyl-L-homocysteine + cyclopropane phosphatidylglycerol (dioctadec-11,12-cyclo-anoyl, n-C18:0 cyclo) + 2 H+ in the cytoplasm. cyclopropane fatty acid synthase (Phosphatidylglycerol, n-C18:0) (EC 2.1.1.79), encoded by cfa.
- 2-Acyl-sn-glycero-3-phosphoethanolamine (n-C18:1) + Phosphatidylglycerol (dioctadec-11-enoyl, n-C18:1) → acyl phosphatidylglycerol (n-C18:1) + sn-Glycero-3-phosphoethanolamine in the cytoplasm. Lysophospholipase L2 (acyltransferase, 2-acyl-glycerophosphoethanolamine, n-C18:1), encoded by pldB.
- 2-Acyl-sn-glycero-3-phosphoglycerol (n-C18:1) + Phosphatidylglycerol (dioctadec-11-enoyl, n-C18:1) → acyl phosphatidylglycerol (n-C18:1) + Glycerophosphoglycerol in the cytoplasm. Lysophospholipase L2 (acyltransferase, 2-acyl-glycerophosphoglycerol, n-C18:1), encoded by pldB.
- CDP-1,2-dioctadec-11-enoylglycerol + L-Serine → CMP + H+ + phosphatidylserine (dioctadec-11-enoyl, n-C18:1) in the cytoplasm. Phosphatidylserine syntase (n-C18:1) (EC 2.7.8.8), encoded by pssA.
- H+ + phosphatidylserine (dioctadec-11-enoyl, n-C18:1) → CO2 + phosphatidylethanolamine (dioctadec-11-enoyl, n-C18:1) in the cytoplasm. Phosphatidylserine decarboxylase (n-C18:1) (EC 4.1.1.65), encoded by psd.
- 2 S-Adenosyl-L-methionine + phosphatidylethanolamine (dioctadec-11-enoyl, n-C18:1) → 2 S-Adenosyl-L-homocysteine + cyclopropane phosphatidylethanolamine (dioctadec-11,12-cyclo-anoyl, n-C18:0 cyclo) + 2 H+ in the cytoplasm. cyclopropane fatty acid synthase (Phosphatidylethanolamine, n-C18:0) (EC 2.1.1.79), encoded by cfa.
- Dodecanoyl-ACP (n-C12:0ACP) + Glycerol 3-phosphate → 1-dodecanoyl-sn-glycerol 3-phosphate + acyl carrier protein in the cytoplasm. glycerol-3-phosphate acyltransferase (C12:0) (EC 2.3.1.15), encoded by acpP and plsB.
- Glycerol 3-phosphate + Myristoyl-ACP (n-C14:0ACP) → 1-tetradecanoyl-sn-glycerol 3-phosphate + acyl carrier protein in the cytoplasm. glycerol-3-phosphate acyltransferase (C14:0) (EC 2.3.1.15), encoded by acpP and plsB.
- Glycerol 3-phosphate + cis-tetradec-7-enoyl-[acyl-carrier protein] (n-C14:1) → 1-tetradec-7-enoyl-sn-glycerol 3-phosphate + acyl carrier protein in the cytoplasm. glycerol-3-phosphate acyltransferase (C14:1) (EC 2.3.1.15), encoded by acpP and plsB.
- Glycerol 3-phosphate + Palmitoyl-ACP (n-C16:0ACP) → 1-hexadecanoyl-sn-glycerol 3-phosphate + acyl carrier protein in the cytoplasm. glycerol-3-phosphate acyltransferase (C16:0) (EC 2.3.1.15), encoded by acpP and plsB.
- Glycerol 3-phosphate + cis-hexadec-9-enoyl-[acyl-carrier protein] (n-C16:1) → 1-hexadec-9-enoyl-sn-glycerol 3-phosphate + acyl carrier protein in the cytoplasm. glycerol-3-phosphate acyltransferase (C16:1) (EC 2.3.1.15), encoded by acpP and plsB.
- Glycerol 3-phosphate + Octadecanoyl-ACP (n-C18:0ACP) → 1-octadecanoyl-sn-glycerol 3-phosphate + acyl carrier protein in the cytoplasm. glycerol-3-phosphate acyltransferase (C18:0) (EC 2.3.1.15), encoded by acpP and plsB.
- Glycerol 3-phosphate + cis-octadec-11-enoyl-[acyl-carrier protein] (n-C18:1) → 1-octadec-11-enoyl-sn-glycerol 3-phosphate + acyl carrier protein in the cytoplasm. glycerol-3-phosphate acyltransferase (C18:1) (EC 2.3.1.15), encoded by acpP and plsB.
- CDP-1,2-ditetradecanoylglycerol + L-Serine → CMP + H+ + phosphatidylserine (ditetradecanoyl, n-C14:0) in the cytoplasm. Phosphatidylserine syntase (n-C14:0) (EC 2.7.8.8), encoded by pssA.
- H+ + phosphatidylserine (ditetradecanoyl, n-C14:0) → CO2 + phosphatidylethanolamine (ditetradecanoyl, n-C14:0) in the cytoplasm. Phosphatidylserine decarboxylase (n-C14:0) (EC 4.1.1.65), encoded by psd.
- 2-Acyl-sn-glycero-3-phosphoglycerol (n-C12:0) + Phosphatidylglycerol (didodecanoyl, n-C12:0) → acyl phosphatidylglycerol (n-C12:0) + Glycerophosphoglycerol in the cytoplasm. Lysophospholipase L2 (acyltransferase, 2-acyl-glycerophosphoglycerol, n-C12:0), encoded by pldB.
- CDP-1,2-didodecanoylglycerol + L-Serine → CMP + H+ + phosphatidylserine (didodecanoyl, n-C12:0) in the cytoplasm. Phosphatidylserine syntase (n-C12:0) (EC 2.7.8.8), encoded by pssA.
- H+ + phosphatidylserine (didodecanoyl, n-C12:0) → CO2 + phosphatidylethanolamine (didodecanoyl, n-C12:0) in the cytoplasm. Phosphatidylserine decarboxylase (n-C12:0) (EC 4.1.1.65), encoded by psd.
- Dodecanoly-phosphate (n-C12:0) + H2O → Dodecanoate (n-C12:0) + 2 H+ + Phosphate in the cytoplasm. acylphosphatase (C12:0) (EC 3.6.1.7), encoded by yccX.
- 2-Acyl-sn-glycero-3-phosphoethanolamine (n-C12:0) + ATP + Dodecanoate (n-C12:0) → AMP + phosphatidylethanolamine (didodecanoyl, n-C12:0) + Diphosphate in the cytoplasm. 2-acyl-glycerophospho-ethanolamine acyltransferase (n-C12:0) (EC 2.3.1.40), encoded by aas.
- 2-Acyl-sn-glycero-3-phosphoglycerol (n-C12:0) + ATP + Dodecanoate (n-C12:0) → AMP + Phosphatidylglycerol (didodecanoyl, n-C12:0) + Diphosphate in the cytoplasm. 2-acyl-glycerophospho-glycerol acyltransferase (n-C12:0) (EC 2.3.1.40), encoded by aas.
- H+ + Myristoyl-ACP (n-C14:0ACP) + Phosphate → acyl carrier protein + Tetradecanoyl-phosphate (n-C14:0) in the cytoplasm. acyl-(acyl carrier protein):phosphate acyltransferase (C14:0), encoded by acpP and plsX.
- H2O + Tetradecanoyl-phosphate (n-C14:0) → 2 H+ + Phosphate + tetradecanoate (n-C14:0) in the cytoplasm. acylphosphatase (C14:0) (EC 3.6.1.7), encoded by yccX.
- 2-Acyl-sn-glycero-3-phosphoethanolamine (n-C14:0) + ATP + tetradecanoate (n-C14:0) → AMP + phosphatidylethanolamine (ditetradecanoyl, n-C14:0) + Diphosphate in the cytoplasm. 2-acyl-glycerophospho-ethanolamine acyltransferase (n-C14:0) (EC 2.3.1.40), encoded by aas.
- 2-Acyl-sn-glycero-3-phosphoglycerol (n-C14:0) + ATP + tetradecanoate (n-C14:0) → AMP + Phosphatidylglycerol (ditetradecanoyl, n-C14:0) + Diphosphate in the cytoplasm. 2-acyl-glycerophospho-glycerol acyltransferase (n-C14:0) (EC 2.3.1.40), encoded by aas.
- H+ + Phosphate + cis-tetradec-7-enoyl-[acyl-carrier protein] (n-C14:1) → acyl carrier protein + Tetradecanoyl-phosphate (n-C14:1) in the cytoplasm. acyl-(acyl carrier protein):phosphate acyltransferase (C14:1), encoded by acpP and plsX.
- H2O + Tetradecanoyl-phosphate (n-C14:1) → 2 H+ + Phosphate + tetradecenoate (n-C14:1) in the cytoplasm. acylphosphatase (C14:1) (EC 3.6.1.7), encoded by yccX.
- 2-Acyl-sn-glycero-3-phosphoethanolamine (n-C14:1) + ATP + tetradecenoate (n-C14:1) → AMP + phosphatidylethanolamine (ditetradec-7-enoyl, n-C14:1) + Diphosphate in the cytoplasm. 2-acyl-glycerophospho-ethanolamine acyltransferase (n-C14:1) (EC 2.3.1.40), encoded by aas.
- 2-Acyl-sn-glycero-3-phosphoglycerol (n-C14:1) + ATP + tetradecenoate (n-C14:1) → AMP + Phosphatidylglycerol (ditetradec-7-enoyl, n-C14:1) + Diphosphate in the cytoplasm. 2-acyl-glycerophospho-glycerol acyltransferase (n-C14:1) (EC 2.3.1.40), encoded by aas.
- H+ + Palmitoyl-ACP (n-C16:0ACP) + Phosphate → acyl carrier protein + Hexadecanoyl-phosphate (n-C16:0) in the cytoplasm. acyl-(acyl carrier protein):phosphate acyltransferase (C16:0), encoded by acpP and plsX.
- H2O + Hexadecanoyl-phosphate (n-C16:0) → 2 H+ + Hexadecanoate (n-C16:0) + Phosphate in the cytoplasm. acylphosphatase (C16:0) (EC 3.6.1.7), encoded by yccX.
- 2-Acyl-sn-glycero-3-phosphoethanolamine (n-C16:0) + ATP + Hexadecanoate (n-C16:0) → AMP + phosphatidylethanolamine (dihexadecanoyl, n-C16:0) + Diphosphate in the cytoplasm. 2-acyl-glycerophospho-ethanolamine acyltransferase (n-C16:0) (EC 2.3.1.40), encoded by aas.
- 2-Acyl-sn-glycero-3-phosphoglycerol (n-C16:0) + ATP + Hexadecanoate (n-C16:0) → AMP + Phosphatidylglycerol (dihexadecanoyl, n-C16:0) + Diphosphate in the cytoplasm. 2-acyl-glycerophospho-glycerol acyltransferase (n-C16:0) (EC 2.3.1.40), encoded by aas.
- H+ + cis-hexadec-9-enoyl-[acyl-carrier protein] (n-C16:1) + Phosphate → acyl carrier protein + Hexadecanoyl-phosphate (n-C16:1) in the cytoplasm. acyl-(acyl carrier protein):phosphate acyltransferase (C16:1), encoded by acpP and plsX.
- H2O + Hexadecanoyl-phosphate (n-C16:1) → 2 H+ + Hexadecenoate (n-C16:1) + Phosphate in the cytoplasm. acylphosphatase (C16:1) (EC 3.6.1.7), encoded by yccX.
- 2-Acyl-sn-glycero-3-phosphoethanolamine (n-C16:1) + ATP + Hexadecenoate (n-C16:1) → AMP + phosphatidylethanolamine (dihexadec-9enoyl, n-C16:1) + Diphosphate in the cytoplasm. 2-acyl-glycerophospho-ethanolamine acyltransferase (n-C16:1) (EC 2.3.1.40), encoded by aas.
- 2-Acyl-sn-glycero-3-phosphoglycerol (n-C16:1) + ATP + Hexadecenoate (n-C16:1) → AMP + Phosphatidylglycerol (dihexadec-9-enoyl, n-C16:1) + Diphosphate in the cytoplasm. 2-acyl-glycerophospho-glycerol acyltransferase (n-C16:1) (EC 2.3.1.40), encoded by aas.
- H+ + Octadecanoyl-ACP (n-C18:0ACP) + Phosphate → acyl carrier protein + Octadecanoyl-phosphate (n-C18:0) in the cytoplasm. acyl-(acyl carrier protein):phosphate acyltransferase (C18:0), encoded by acpP and plsX.
- H2O + Octadecanoyl-phosphate (n-C18:0) → 2 H+ + octadecanoate (n-C18:0) + Phosphate in the cytoplasm. acylphosphatase (C18:0) (EC 3.6.1.7), encoded by yccX.
- 2-Acyl-sn-glycero-3-phosphoethanolamine (n-C18:0) + ATP + octadecanoate (n-C18:0) → AMP + phosphatidylethanolamine (dioctadecanoyl, n-C18:0) + Diphosphate in the cytoplasm. 2-acyl-glycerophospho-ethanolamine acyltransferase (n-C18:0) (EC 2.3.1.40), encoded by aas.
- 2-Acyl-sn-glycero-3-phosphoglycerol (n-C18:0) + ATP + octadecanoate (n-C18:0) → AMP + Phosphatidylglycerol (dioctadecanoyl, n-C18:0) + Diphosphate in the cytoplasm. 2-acyl-glycerophospho-glycerol acyltransferase (n-C18:0) (EC 2.3.1.40), encoded by aas.
- H+ + cis-octadec-11-enoyl-[acyl-carrier protein] (n-C18:1) + Phosphate → acyl carrier protein + Octadecanoyl-phosphate (n-C18:1) in the cytoplasm. acyl-(acyl carrier protein):phosphate acyltransferase (C18:1), encoded by acpP and plsX.
- H2O + Octadecanoyl-phosphate (n-C18:1) → 2 H+ + octadecenoate (n-C18:1) + Phosphate in the cytoplasm. acylphosphatase (C18:1) (EC 3.6.1.7), encoded by yccX.
- 2-Acyl-sn-glycero-3-phosphoethanolamine (n-C18:1) + ATP + octadecenoate (n-C18:1) → AMP + phosphatidylethanolamine (dioctadec-11-enoyl, n-C18:1) + Diphosphate in the cytoplasm. 2-acyl-glycerophospho-ethanolamine acyltransferase (n-C18:1) (EC 2.3.1.40), encoded by aas.

Subsystem: Glycerophospholipid Metabolism